Reactions with no subsystem in an organism or community that the file does not name
Subsystem of ModelinRefCondition_pre4 (SystemsBioinformatics/cbmpy), a genome-scale metabolic model of an organism or community that the file does not name. It holds 47 reactions.

1. BiomassLipid
   0.13211 Digalactosyl-diacylglycerol(n-C16) + 0.009757 Digalactosyl-diacylglycerol(n-C16_1) + 0.00226 Digalactosyl-diacylglycerol(n-C18_0) + 0.002953 Digalactosyl-diacylglycerol(n-C18_1) + 0.002953 Digalactosyl-diacylglycerol(n-C18_1) + 0.033727 Digalactosyl-diacylglycerol(n-C18_2) + 0.073361 Digalactosyl-diacylglycerol(n-C18_3) + 0.000963 Digalactosyl-diacylglycerol(n-C18_3) + 0.00398 Digalactosyl-diacylglycerol(n-C18_4) + 0.192938 1,2-Diacyl-3-beta-D-galactosyl-sn-glycerol (n-C16) + 0.01123 1,2-Diacyl-3-beta-D-galactosyl-sn-glycerol (n-C16_1) + 0.000497 1,2-Diacyl-3-beta-D-galactosyl-sn-glycerol (n-C18_0) + 0.004602 1,2-Diacyl-3-beta-D-galactosyl-sn-glycerol (n-C18_1) + 0.004602 1,2-Diacyl-3-beta-D-galactosyl-sn-glycerol (n-C18_1) + 0.061434 1,2-Diacyl-3-beta-D-galactosyl-sn-glycerol (n-C18_2) + 0.091587 1,2-Diacyl-3-beta-D-galactosyl-sn-glycerol (n-C18_3) + 0.00046 1,2-Diacyl-3-beta-D-galactosyl-sn-glycerol (n-C18_3) + 0.002761 1,2-Diacyl-3-beta-D-galactosyl-sn-glycerol (n-C18_4) + 0.05087 Phosphatidylglycerol (dihexadecanoyl, n-C16_0) + 0.000867 Phosphatidylglycerol (dihexadec-9-enoyl, n-C16_1) + 0.001744 Phosphatidylglycerol (dioctadecanoyl, n-C18_0) + 0.003246 Phosphatidylglycerol (dioctadec-9-enoyl, n-C18_1) + 0.003246 Phosphatidylglycerol (dioctadec-enoyl, n-C18_1) + 0.032967 Phosphatidylglycerol (dioctadec-9-12-dienoyl, n-C18_2) + 6e-06 Phosphatidylglycerol (dioctadec-6-9-12-trienoyl, n-C18_3) + 0.008236 Phosphatidylglycerol (dioctadec-9-12-15-trienoyl, n-C18_3) + 6e-06 Phosphatidylglycerol (dioctadec-6-9-12-15-tetraenoyl, n-C18_4) + 0.151958 Sulfoquinovosyldiacylglycerol (n-C16_0) + 0.017555 Sulfoquinovosyldiacylglycerol (n-C16_1) + 0.003336 Sulfoquinovosyldiacylglycerol (n-C18_0) + 0.01952 Sulfoquinovosyldiacylglycerol (n-C18_1) + 0.01952 Sulfoquinovosyldiacylglycerol (n-C18_1) + 0.051887 Sulfoquinovosyldiacylglycerol (n-C18_2) + 0.001606 Sulfoquinovosyldiacylglycerol (n-C18_3) + 0.002224 Sulfoquinovosyldiacylglycerol (n-C18_3) + 6e-06 Sulfoquinovosyldiacylglycerol (n-C18_4) => Biomass Lipid  (cytosol)

2. BiomassMixo
   4.60008 Biomass Protein [cytosol] + 0.100827 Biomass DNA [cytosol] + 0.530238 Biomass RNA [cytosol] + 0.025228 Biomass Peptidoglycan [periplasm] + 0.025228 Biomass LPS [cytosol] + 0.157195 Biomass Lipid [cytosol] + 0.0684302 Biomass Soluble Pool [cytosol] + 0.232742 Biomass Ion [cytosol] + 0.0109472 Biomass Pigment [cytosol] + 16.8801 ATP [cytosol] + 12.28 H2O [cytosol] => 16.8801 ADP [cytosol] + 16.8801 H+ [cytosol] + 16.8725 Phosphate [cytosol]

3. BiomassHetero
   4.60008 Biomass Protein [cytosol] + 0.100827 Biomass DNA [cytosol] + 0.530238 Biomass RNA [cytosol] + 0.025228 Biomass Peptidoglycan [periplasm] + 0.025228 Biomass LPS [cytosol] + 0.157195 Biomass Lipid [cytosol] + 0.0684302 Biomass Soluble Pool [cytosol] + 0.232742 Biomass Ion [cytosol] + 0.0109472 Biomass Pigment [cytosol] + 17.7001 ATP [cytosol] + 13.1 H2O [cytosol] => 17.7001 ADP [cytosol] + 17.7001 H+ [cytosol] + 17.6925 Phosphate [cytosol]

4. BiomassAuto
   4.60008 Biomass Protein [cytosol] + 0.100827 Biomass DNA [cytosol] + 0.530238 Biomass RNA [cytosol] + 0.025228 Biomass Peptidoglycan [periplasm] + 0.025228 Biomass LPS [cytosol] + 0.157195 Biomass Lipid [cytosol] + 0.0684302 Biomass Soluble Pool [cytosol] + 0.232742 Biomass Ion [cytosol] + 0.0109472 Biomass Pigment [cytosol] + 0.21031 Biomass Glycogen [cytosol] + 31.8401 ATP [cytosol] + 27.24 H2O [cytosol] => 31.8401 ADP [cytosol] + 31.8401 H+ [cytosol] + 31.8325 Phosphate [cytosol]

5. BiomassGlycogen
   Glycogen => Biomass Glycogen  (cytosol)

6. DNA (cytosine-5-)-methyltransferase (DNAMT_syn)
   S-Adenosyl-L-methionine + DNA => H+ + S-Adenosyl-L-homocysteine + DNA 5-methylcytosine  (cytosol)

7. hydroxypyruvate reductase (NADH) (HPYRR2_syn)
   H+ + NADH + Hydroxypyruvate => NAD+ + (R)-Glycerate  (cytosol)

8. aldehyde dehydrogenase (acetaldehyde, NAD) (ALDD2xr)
   NAD+ + H2O + Acetaldehyde <=> 2 H+ + NADH + Acetate  (cytosol)

9. ornithine transacetylase reversible (ORNTACr)
   L-Glutamate + N2-Acetyl-L-ornithine <=> N-Acetyl-L-glutamate + Ornithine  (cytosol)

10. MNXR6118
   dTDPglucose <=> dTDPgalactose  (cytosol)

11. MNXR33817
   CTP + D-Glucose 1-phosphate + H+ => CDPglucose + Diphosphate  (cytosol)

12. acetohydroxy acid isomeroreductase (KARA1i)
   H+ + NADPH + (S)-2-Acetolactate => NADP+ + (R)-2,3-Dihydroxy-3-methylbutanoate  (cytosol)

13. acetyl-CoA carboxylase, reversible reaction (ACCOACr)
   ATP + Acetyl-CoA + Bicarbonate <=> ADP + H+ + Malonyl-CoA + Phosphate  (cytosol)

14. BiomassSolubleP
   0.309673 Chlorophyll a + 0.0032588 5-Methyltetrahydrofolate + 0.000782257 Undecaprenyl diphosphate + 0.0985574 Spermidine + 0.0240303 Phylloquinone + 0.00143602 Succinyl-CoA + 0.00326318 5,10-Methylenetetrahydrofolate + 0.0032588 Reduced glutathione + 0.0032588 Heme O + 0.0032588 Heme A + 0.00326362 Protoheme + 0.00326318 FAD + 0.0032588 S-Adenosyl-L-methionine + 0.000652738 NADH + 0.0261098 NAD+ + 0.0048955 NADPH + 0.00163188 NADP+ + 0.00407715 Acetyl-CoA + 0.000456918 Malonyl-CoA + 0.00244775 CoA + 0.00326362 Riboflavin + 0.0032588 Adenosylcobalamin + 0.486189 Putrescine + 0.0032588 10-Formyltetrahydrofolate + 0.00326362 5,6,7,8-Tetrahydrofolate + 0.0032588 chorismate => Biomass Soluble Pool  (cytosol)

15. B-ketotiolase (BKTIO_syn)
   2 Acetyl-CoA => Acetoacetyl-CoA + CoA  (cytosol)

16. thiamine-phosphate kinase (TMPKr)
   ATP + Thiamin monophosphate <=> ADP + Thiamine diphosphate  (cytosol)

17. MNXR7081
   5-Guanidino-2-oxopentanoate => 4-Guanidinobutanal + CO2  (cytosol)

18. 1-(5-phosphoribosyl)-5-[(5-phosphoribosylamino)methylideneamino)imidazole-4-carboxamide isomerase (irreversible) (PRMICIi)
   1-(5-Phosphoribosyl)-5-[(5-phosphoribosylamino)methylideneamino]imidazole-4-carboxamide => 5-[(5-phospho-1-deoxyribulos-1-ylamino)methylideneamino]-1-(5-phosphoribosyl)imidazole-4-carboxamide  (cytosol)

19. ferredoxin_thioredoxin reductase (FTR), EC 1.8.7.2
   2 H+ + 2 Reduced ferredoxin + Oxidized thioredoxin => 2 Oxidized ferredoxin + Reduced thioredoxin  (cytosol)

20. 23BDD
   R-Acetoin + NADPH + H+ <=> NADP+ + butane-2,3-diol  (cytosol)

21. ketol-acid reductoisomerase (2-Aceto-2-hydroxybutanoate) (KARA2i)
   H+ + NADPH + (S)-2-Aceto-2-hydroxybutanoate => NADP+ + (R)-2,3-Dihydroxy-3-methylpentanoate  (cytosol)

22. MNXR15637
   5,10-Methenyltetrahydrofolate + N1-(5-Phospho-D-ribosyl)glycinamide + H2O => 2 H+ + 5,6,7,8-Tetrahydrofolate + N2-Formyl-N1-(5-phospho-D-ribosyl)glycinamide  (cytosol)

23. MNXR33992
   H2O + L-Glutamate + H+ + 2,3,4,5-Tetrahydrodipicolinate => LL-2,6-Diaminoheptanedioate + 2-Oxoglutarate  (cytosol)

24. ACONT1
   Citrate <=> H2O + cis-Aconitate  (cytosol)

25. ACONT2
   cis-Aconitate + H2O <=> Isocitrate  (cytosol)

26. shikimate dehydrogenase (SHK3D)
   H+ + NADPH + 3-Dehydroshikimate => NADP+ + Shikimate  (cytosol)

27. Glycolate oxidase (nadh) (GLYCTO_syn)
   NAD+ + Glycolate => H+ + NADH + Glyoxylate  (cytosol)

28. serine-glyoxilate aminotransferase(2) (SPT_syn2)
   L-Alanine + Glyoxylate <=> Pyruvate + Glycine  (cytosol)

29. BiomassProtein
   0.0849442 L-Alanine + 0.050423 L-Arginine + 0.0405602 L-Asparagine + 0.050323 L-Aspartate + 0.00996374 L-Cysteine + 0.0556556 L-Glutamine + 0.0605881 L-Glutamate + 0.0738726 Glycine + 0.018619 L-Histidine + 0.0628011 L-Isoleucine + 0.114131 L-Leucine + 0.0418688 L-Lysine + 0.0196255 L-Methionine + 0.040158 L-Phenylalanine + 0.0513274 L-Proline + 0.0580707 L-Serine + 0.0549512 L-Threonine + 0.0154991 L-Tryptophan + 0.0291865 L-Tyrosine + 0.0674315 L-Valine + 4.32 ATP + 4.32 H2O => 4.32 ADP + 4.32 Phosphate + 4.32 H+ + Biomass Protein  (cytosol)

30. L-alanine dehydrogenase (ALAD_syn)
   H+ + NADH + Pyruvate + Ammonium => NAD+ + H2O + L-Alanine  (cytosol)

31. Acetyl-CoA ACP transacylase (ACOATA_syn)
   acyl carrier protein + Acetyl-CoA <=> CoA + Acetyl-ACP  (cytosol)

32. Glucose-6-phosphate isomerase (2) (PGI2)
   D-Glucose 6-phosphate <=> D-Fructose 6-phosphate  (cytosol)

33. protochlorophyllide oxidoreductase (POR)
   H+ + NADPH + Protochlorophyllide => NADP+ + Chlorophyllide a  (cytosol)

34. BiomassIon
   0.726986 potassium + 0.0488094 Ammonium + 0.0325395 magnesium + 0.0193863 Calcium + 0.0292857 Fe2+ + 0.0292857 Fe3+ + 0.0129242 Cu2+ + 0.0130144 Mn2+ + 0.0130157 Molybdate + 0.0130157 Co2+ + 0.0129242 Zinc + 0.0162712 Sulfate + 0.0162712 Phosphate + 0.0162712 Sodium => Biomass Ion  (cytosol)

35. dihydoorotic acid dehydrogenase (DHORD)
   O2 + (S)-Dihydroorotate <=> Hydrogen peroxide + Orotate  (cytosol)

36. threonine-phosphate synthase (THRPS)
   ATP + L-Threonine => ADP + H+ + L-Threonine O-3-phosphate  (cytosol)

37. 3-phosphoshikimate 1-carboxyvinyltransferase, irreversible (PSCVTi)
   Phosphoenolpyruvate + Shikimate 5-phosphate => Phosphate + 5-O-(1-Carboxyvinyl)-3-phosphoshikimate  (cytosol)

38. BiomassDNA
   0.260952 dATP + 0.23825 dCTP + 0.238944 dGTP + 0.261854 dTTP + 3.36 ATP + 3.36 H2O => 3.36 ADP + 3.36 Phosphate + 3.36 H+ + Diphosphate + Biomass DNA  (cytosol)

39. L-Arginine deiminase (ARGD)
   H2O + L-Arginine => Ammonium + L-Citrulline  (cytosol)

40. BiomassRNA
   2.66686 ATP + 0.259035 UTP + 0.234046 CTP + 0.250058 GTP + 2.41 H2O => 2.41 ADP + 2.41 Phosphate + 2.41 H+ + Diphosphate + Biomass RNA  (cytosol)

41. O-Acetyl-L-homoserine acetate-lyase (adding methanethiol) (METACH)
   Hydrogen sulfide + O Acetyl L homoserine => H+ + Acetate + L-Homocysteine  (cytosol)

42. BiomassLPS
   Lipid A Disaccharide => Biomass LPS  (cytosol)

43. 3-hydroxyisobutyrate dehydrogenase (HIBD_syn)
   NAD+ + 3-Hydroxy-2-methylpropanoate => H+ + NADH + (S)-Methylmalonate semialdehyde  (cytosol)

44. BiomassPigment
   0.147453 gamma-Carotene + 0.31261 beta-Carotene + 0.265419 Zeaxanthin + 0.230031 Echinenone + 0.00132253 gamma-Tocopherol + 0.0240463 alpha-Tocopherol + 0.0204399 delta-Tocopherol + 0.00132253 beta-Tocopherol => Biomass Pigment  (cytosol)

45. deoxyadenylate kinase (ADK_syn)
   ATP + dAMP <=> ADP + dADP  (cytosol)

46. glyceraldehyde-3-phosphate dehydrogenase (GAPDi)
   NAD+ + Phosphate + Glyceraldehyde 3-phosphate => H+ + NADH + 3-Phospho-D-glyceroyl phosphate  (cytosol)

47. dethiobiotin synthase (DBTSr)
   ATP + CO2 + 7,8-Diaminononanoate <=> ADP + 3 H+ + Phosphate + Dethiobiotin  (cytosol)